One subsystem of Path2Models BMID000000142774, a genome-scale metabolic model of Flexibacter litoralis (strain ATCC 23117 / DSM 6794 / NBRC 15988 / NCIMB 1366 / Sio-4): 1 reaction and 1 gene.
The model assigns no subsystems; reactions are grouped by the KEGG pathway of their KEGG reaction, so a group may be only a fragment of its pathway. Arrows are two-way because the pipeline did not curate directions.

reaction | equation | compartment | EC | gene rule | PMID
2-hydroxy-5-methyl-cis,cis-muconic semialdehyde:NAD+ 6-oxidoreductase | H2O + 2-Hydroxy-5-methyl-cis,cis-muconic semialdehyde + NAD(+) ⇌ H(+) + H(+) + NADH(2-) + 2-Hydroxy-5-methyl-cis,cis-muconate | intracellular | 1.2.1.32 | Fleli_4022 | -

Subsystem: Xylene degradation